Pathway: Streptomycin biosynthesis - Klebsiella sp. PCX
KEGG pathway klx00521
Organism: Klebsiella sp. PCX (Prokaryotes > Bacteria > Enterobacteria > Klebsiella)
Genes are placed on KEGG's reference pathway by orthology. The organism may not use every step.
Only part of this genome's gene assignments is listed here.
Class: Metabolism > Biosynthesis of other secondary metabolites

## dTDP-L-Rha biosynthesis, Glc-1P => dTDP-L-Rha (module M00793, complete in this genome)
1) D-Glucose 1-phosphate => dTDP-glucose. Reaction R02328.
2) dTDP-glucose => dTDP-4-oxo-6-deoxy-D-glucose. dTDP-glucose <=> dTDP-4-oxo-6-deoxy-D-glucose + H2O (R06513, EC 4.2.1.46). Catalysed by dTDP-glucose 4,6-dehydratase: rffG (GQR96_00695), rfbB (GQR96_16420).
3) dTDP-4-oxo-6-deoxy-D-glucose => dTDP-4-dehydro-beta-L-rhamnose. Reaction R06514.
4) dTDP-4-dehydro-beta-L-rhamnose => dTDP-L-rhamnose. dTDP-L-rhamnose + NADP+ <=> dTDP-4-dehydro-beta-L-rhamnose + NADPH + H+ (R02777, EC 1.1.1.133). Catalysed by dTDP-4-dehydrorhamnose reductase: rfbD (GQR96_16410).

## Further reactions
* D-Glucose 1-phosphate <=> D-Glucose 6-phosphate (R08639, EC 5.4.2.2). Catalysed by phosphoglucomutase: pgm (GQR96_07235).
* 1D-myo-Inositol 3-phosphate => myo-Inositol. 1D-myo-Inositol 3-phosphate + H2O <=> myo-Inositol + Orthophosphate (R01187, EC 3.1.3.25). Catalysed by myo-inositol-1(or 4)-monophosphatase: GQR96_01490.
* D-Glucose => D-Glucose 6-phosphate. ATP + D-Glucose <=> ADP + D-Glucose 6-phosphate (R00299, EC 2.7.1.2). Catalysed by glucokinase: glk (GQR96_17695).

## Modules complete in this genome
* dTDP-L-Rha biosynthesis, Glc-1P => dTDP-L-Rha (M00793)
